Metabolic pathways - Prevotella denticola (part 1 of 5)
KEGG pathway pdn01100
Organism: Prevotella denticola (Prokaryotes > Bacteria > Bacteroidota > Prevotella)
The steps and any description are KEGG's general ones. This genome's genes are matched to them by orthology.
Class: Pathway map

## Fatty acid biosynthesis, elongation (module M00083, complete in this genome)
1) Acetyl-[acyl-carrier protein] + Malonyl-[acyl-carrier protein] <=> Acetoacetyl-[acp]. Acetyl-[acyl-carrier protein] + Malonyl-[acyl-carrier protein] <=> Acetoacetyl-[acp] + CO2 + Acyl-carrier protein (R04355, EC 2.3.1.179, 2.3.1.41). Catalysed by 3-oxoacyl-[acyl-carrier-protein] synthase I: HMPREF9137_2056, HMPREF9137_2064; 3-oxoacyl-[acyl-carrier-protein] synthase II: fabF (HMPREF9137_0496), HMPREF9137_2066.
2) Acetoacetyl-[acp] <=> (3R)-3-Hydroxybutanoyl-[acyl-carrier protein]. (3R)-3-Hydroxybutanoyl-[acyl-carrier protein] + NADP+ <=> Acetoacetyl-[acp] + NADPH + H+ (R04533, EC 1.1.1.100). Catalysed by 3-oxoacyl-[acyl-carrier protein] reductase: fabG (HMPREF9137_0173), HMPREF9137_2055.
3) (3R)-3-Hydroxybutanoyl-[acyl-carrier protein] <=> But-2-enoyl-[acyl-carrier protein]. (3R)-3-Hydroxybutanoyl-[acyl-carrier protein] <=> But-2-enoyl-[acyl-carrier protein] + H2O (R04428, EC 4.2.1.59). Catalysed by UDP-3-O-[3-hydroxymyristoyl] N-acetylglucosamine deacetylase / 3-hydroxyacyl-[acyl-carrier-protein] dehydratase: fabZ (HMPREF9137_0004).
4) But-2-enoyl-[acyl-carrier protein] <=> Butyryl-[acp]. Butyryl-[acp] + NAD+ <=> But-2-enoyl-[acyl-carrier protein] + NADH + H+ (R04429, EC 1.3.1.9). Catalysed by enoyl-[acyl-carrier protein] reductase I: HMPREF9137_0362. Alternatively: Butyryl-[acp] + NADP+ <=> But-2-enoyl-[acyl-carrier protein] + NADPH + H+ (R04430, EC 1.3.1.10). Catalysed by enoyl-[acyl-carrier protein] reductase I: HMPREF9137_0362.
5) Butyryl-[acp] + Malonyl-[acyl-carrier protein] <=> 3-Oxohexanoyl-[acp]. Butyryl-[acp] + Malonyl-[acyl-carrier protein] <=> 3-Oxohexanoyl-[acp] + CO2 + Acyl-carrier protein (R04952, EC 2.3.1.179, 2.3.1.41). Catalysed by 3-oxoacyl-[acyl-carrier-protein] synthase I: HMPREF9137_2056, HMPREF9137_2064; 3-oxoacyl-[acyl-carrier-protein] synthase II: fabF, HMPREF9137_2066.
6) 3-Oxohexanoyl-[acp] <=> (3R)-3-Hydroxyhexanoyl-[acyl-carrier protein]. (3R)-3-Hydroxyhexanoyl-[acyl-carrier protein] + NADP+ <=> 3-Oxohexanoyl-[acp] + NADPH + H+ (R04953, EC 1.1.1.100). Catalysed by 3-oxoacyl-[acyl-carrier protein] reductase: fabG, HMPREF9137_2055.
7) (3R)-3-Hydroxyhexanoyl-[acyl-carrier protein] <=> trans-Hex-2-enoyl-[acp]. (3R)-3-Hydroxyhexanoyl-[acyl-carrier protein] <=> trans-Hex-2-enoyl-[acp] + H2O (R04954, EC 4.2.1.59). Catalysed by UDP-3-O-[3-hydroxymyristoyl] N-acetylglucosamine deacetylase / 3-hydroxyacyl-[acyl-carrier-protein] dehydratase: fabZ.
8) trans-Hex-2-enoyl-[acp] <=> Hexanoyl-[acp]. Hexanoyl-[acp] + NAD+ <=> trans-Hex-2-enoyl-[acp] + NADH + H+ (R04955, EC 1.3.1.9). Catalysed by enoyl-[acyl-carrier protein] reductase I: HMPREF9137_0362. Alternatively: Hexanoyl-[acp] + NADP+ <=> trans-Hex-2-enoyl-[acp] + NADPH + H+ (R04956, EC 1.3.1.10). Catalysed by enoyl-[acyl-carrier protein] reductase I: HMPREF9137_0362.
9) Hexanoyl-[acp] + Malonyl-[acyl-carrier protein] <=> 3-Oxooctanoyl-[acp]. Hexanoyl-[acp] + Malonyl-[acyl-carrier protein] <=> 3-Oxooctanoyl-[acp] + CO2 + Acyl-carrier protein (R04957, EC 2.3.1.179, 2.3.1.41). Catalysed by 3-oxoacyl-[acyl-carrier-protein] synthase I: HMPREF9137_2056, HMPREF9137_2064; 3-oxoacyl-[acyl-carrier-protein] synthase II: fabF, HMPREF9137_2066.
10) 3-Oxooctanoyl-[acp] <=> (3R)-3-Hydroxyoctanoyl-[acyl-carrier protein]. (3R)-3-Hydroxyoctanoyl-[acyl-carrier protein] + NADP+ <=> 3-Oxooctanoyl-[acp] + NADPH + H+ (R04536, EC 1.1.1.100). Catalysed by 3-oxoacyl-[acyl-carrier protein] reductase: fabG, HMPREF9137_2055.
11) (3R)-3-Hydroxyoctanoyl-[acyl-carrier protein] <=> trans-Oct-2-enoyl-[acp]. (3R)-3-Hydroxyoctanoyl-[acyl-carrier protein] <=> trans-Oct-2-enoyl-[acp] + H2O (R04537, EC 4.2.1.59). Catalysed by UDP-3-O-[3-hydroxymyristoyl] N-acetylglucosamine deacetylase / 3-hydroxyacyl-[acyl-carrier-protein] dehydratase: fabZ.
12) trans-Oct-2-enoyl-[acp] <=> Octanoyl-[acp]. Octanoyl-[acp] + NAD+ <=> trans-Oct-2-enoyl-[acp] + NADH + H+ (R04958, EC 1.3.1.9). Catalysed by enoyl-[acyl-carrier protein] reductase I: HMPREF9137_0362. Alternatively: Octanoyl-[acp] + NADP+ <=> trans-Oct-2-enoyl-[acp] + NADPH + H+ (R04959, EC 1.3.1.10). Catalysed by enoyl-[acyl-carrier protein] reductase I: HMPREF9137_0362.
13) Octanoyl-[acp] + Malonyl-[acyl-carrier protein] <=> 3-Oxodecanoyl-[acp]. Octanoyl-[acp] + Malonyl-[acyl-carrier protein] <=> 3-Oxodecanoyl-[acp] + CO2 + Acyl-carrier protein (R04960, EC 2.3.1.179, 2.3.1.41). Catalysed by 3-oxoacyl-[acyl-carrier-protein] synthase I: HMPREF9137_2056, HMPREF9137_2064; 3-oxoacyl-[acyl-carrier-protein] synthase II: fabF, HMPREF9137_2066.
14) 3-Oxodecanoyl-[acp] <=> (3R)-3-Hydroxydecanoyl-[acyl-carrier protein]. (3R)-3-Hydroxydecanoyl-[acyl-carrier protein] + NADP+ <=> 3-Oxodecanoyl-[acp] + NADPH (R04534, EC 1.1.1.100). Catalysed by 3-oxoacyl-[acyl-carrier protein] reductase: fabG, HMPREF9137_2055.
15) (3R)-3-Hydroxydecanoyl-[acyl-carrier protein] <=> trans-Dec-2-enoyl-[acp]. (3R)-3-Hydroxydecanoyl-[acyl-carrier protein] <=> trans-Dec-2-enoyl-[acp] + H2O (R04535, EC 4.2.1.59). Catalysed by UDP-3-O-[3-hydroxymyristoyl] N-acetylglucosamine deacetylase / 3-hydroxyacyl-[acyl-carrier-protein] dehydratase: fabZ.
16) trans-Dec-2-enoyl-[acp] <=> Decanoyl-[acp]. Decanoyl-[acp] + NAD+ <=> trans-Dec-2-enoyl-[acp] + NADH + H+ (R04961, EC 1.3.1.9). Catalysed by enoyl-[acyl-carrier protein] reductase I: HMPREF9137_0362. Alternatively: Decanoyl-[acp] + NADP+ <=> trans-Dec-2-enoyl-[acp] + NADPH + H+ (R04962, EC 1.3.1.10). Catalysed by enoyl-[acyl-carrier protein] reductase I: HMPREF9137_0362.
17) Decanoyl-[acp] + Malonyl-[acyl-carrier protein] <=> 3-Oxododecanoyl-[acp]. Decanoyl-[acp] + Malonyl-[acyl-carrier protein] <=> 3-Oxododecanoyl-[acp] + CO2 + Acyl-carrier protein (R04963, EC 2.3.1.179, 2.3.1.41). Catalysed by 3-oxoacyl-[acyl-carrier-protein] synthase I: HMPREF9137_2056, HMPREF9137_2064; 3-oxoacyl-[acyl-carrier-protein] synthase II: fabF, HMPREF9137_2066.
18) 3-Oxododecanoyl-[acp] <=> (3R)-3-Hydroxydodecanoyl-[acyl-carrier protein]. (3R)-3-Hydroxydodecanoyl-[acyl-carrier protein] + NADP+ <=> 3-Oxododecanoyl-[acp] + NADPH + H+ (R04964, EC 1.1.1.100). Catalysed by 3-oxoacyl-[acyl-carrier protein] reductase: fabG, HMPREF9137_2055.
19) (3R)-3-Hydroxydodecanoyl-[acyl-carrier protein] <=> trans-Dodec-2-enoyl-[acp]. (3R)-3-Hydroxydodecanoyl-[acyl-carrier protein] <=> trans-Dodec-2-enoyl-[acp] + H2O (R04965, EC 4.2.1.59). Catalysed by UDP-3-O-[3-hydroxymyristoyl] N-acetylglucosamine deacetylase / 3-hydroxyacyl-[acyl-carrier-protein] dehydratase: fabZ.
20) trans-Dodec-2-enoyl-[acp] <=> Dodecanoyl-[acyl-carrier protein]. Dodecanoyl-[acyl-carrier protein] + NAD+ <=> trans-Dodec-2-enoyl-[acp] + NADH + H+ (R04724, EC 1.3.1.9). Catalysed by enoyl-[acyl-carrier protein] reductase I: HMPREF9137_0362. Alternatively: Dodecanoyl-[acyl-carrier protein] + NADP+ <=> trans-Dodec-2-enoyl-[acp] + NADPH + H+ (R04725, EC 1.3.1.10). Catalysed by enoyl-[acyl-carrier protein] reductase I: HMPREF9137_0362.
21) Dodecanoyl-[acyl-carrier protein] + Malonyl-[acyl-carrier protein] <=> 3-Oxotetradecanoyl-[acp]. Dodecanoyl-[acyl-carrier protein] + Malonyl-[acyl-carrier protein] <=> 3-Oxotetradecanoyl-[acp] + CO2 + Acyl-carrier protein (R04726, EC 2.3.1.179, 2.3.1.41). Catalysed by 3-oxoacyl-[acyl-carrier-protein] synthase I: HMPREF9137_2056, HMPREF9137_2064; 3-oxoacyl-[acyl-carrier-protein] synthase II: fabF, HMPREF9137_2066.
22) 3-Oxotetradecanoyl-[acp] <=> (3R)-3-Hydroxytetradecanoyl-[acyl-carrier protein]. (3R)-3-Hydroxytetradecanoyl-[acyl-carrier protein] + NADP+ <=> 3-Oxotetradecanoyl-[acp] + NADPH + H+ (R04566, EC 1.1.1.100). Catalysed by 3-oxoacyl-[acyl-carrier protein] reductase: fabG, HMPREF9137_2055.
23) (3R)-3-Hydroxytetradecanoyl-[acyl-carrier protein] <=> trans-Tetradec-2-enoyl-[acp]. (3R)-3-Hydroxytetradecanoyl-[acyl-carrier protein] <=> trans-Tetradec-2-enoyl-[acp] + H2O (R04568, EC 4.2.1.59). Catalysed by UDP-3-O-[3-hydroxymyristoyl] N-acetylglucosamine deacetylase / 3-hydroxyacyl-[acyl-carrier-protein] dehydratase: fabZ.
24) trans-Tetradec-2-enoyl-[acp] <=> Tetradecanoyl-[acp]. Tetradecanoyl-[acp] + NAD+ <=> trans-Tetradec-2-enoyl-[acp] + NADH + H+ (R04966, EC 1.3.1.9). Catalysed by enoyl-[acyl-carrier protein] reductase I: HMPREF9137_0362. Alternatively: Tetradecanoyl-[acp] + NADP+ <=> trans-Tetradec-2-enoyl-[acp] + NADPH + H+ (R04967, EC 1.3.1.10). Catalysed by enoyl-[acyl-carrier protein] reductase I: HMPREF9137_0362.
25) Tetradecanoyl-[acp] + Malonyl-[acyl-carrier protein] <=> 3-Oxohexadecanoyl-[acp]. Tetradecanoyl-[acp] + Malonyl-[acyl-carrier protein] <=> 3-Oxohexadecanoyl-[acp] + CO2 + Acyl-carrier protein (R04968, EC 2.3.1.179, 2.3.1.41). Catalysed by 3-oxoacyl-[acyl-carrier-protein] synthase I: HMPREF9137_2056, HMPREF9137_2064; 3-oxoacyl-[acyl-carrier-protein] synthase II: fabF, HMPREF9137_2066.
26) 3-Oxohexadecanoyl-[acp] <=> (3R)-3-Hydroxypalmitoyl-[acyl-carrier protein]. (3R)-3-Hydroxypalmitoyl-[acyl-carrier protein] + NADP+ <=> 3-Oxohexadecanoyl-[acp] + NADPH + H+ (R04543, EC 1.1.1.100). Catalysed by 3-oxoacyl-[acyl-carrier protein] reductase: fabG, HMPREF9137_2055.
27) (3R)-3-Hydroxypalmitoyl-[acyl-carrier protein] <=> trans-Hexadec-2-enoyl-[acp]. (3R)-3-Hydroxypalmitoyl-[acyl-carrier protein] <=> trans-Hexadec-2-enoyl-[acp] + H2O (R04544, EC 4.2.1.59). Catalysed by UDP-3-O-[3-hydroxymyristoyl] N-acetylglucosamine deacetylase / 3-hydroxyacyl-[acyl-carrier-protein] dehydratase: fabZ.
28) trans-Hexadec-2-enoyl-[acp] <=> Hexadecanoyl-[acp]. Hexadecanoyl-[acp] + NAD+ <=> trans-Hexadec-2-enoyl-[acp] + NADH + H+ (R04969, EC 1.3.1.9). Catalysed by enoyl-[acyl-carrier protein] reductase I: HMPREF9137_0362. Alternatively: Hexadecanoyl-[acp] + NADP+ <=> trans-Hexadec-2-enoyl-[acp] + NADPH + H+ (R04970, EC 1.3.1.10). Catalysed by enoyl-[acyl-carrier protein] reductase I: HMPREF9137_0362.

## Lysine biosynthesis, DAP dehydrogenase pathway, aspartate => lysine (module M00526, complete in this genome)
1) L-Aspartate <=> 4-Phospho-L-aspartate. ATP + L-Aspartate <=> ADP + 4-Phospho-L-aspartate (R00480, EC 2.7.2.4). Catalysed by aspartate kinase: HMPREF9137_1034; bifunctional aspartokinase / homoserine dehydrogenase 1: HMPREF9137_2449.
2) 4-Phospho-L-aspartate <=> L-Aspartate 4-semialdehyde. L-Aspartate 4-semialdehyde + Orthophosphate + NADP+ <=> 4-Phospho-L-aspartate + NADPH + H+ (R02291, EC 1.2.1.11). Catalysed by aspartate-semialdehyde dehydrogenase: asd (HMPREF9137_0256).
3) L-Aspartate 4-semialdehyde <=> (2S,4S)-4-Hydroxy-2,3,4,5-tetrahydrodipicolinate. L-Aspartate 4-semialdehyde + Pyruvate <=> (2S,4S)-4-Hydroxy-2,3,4,5-tetrahydrodipicolinate + H2O (R10147, EC 4.3.3.7). Catalysed by 4-hydroxy-tetrahydrodipicolinate synthase: dapA (HMPREF9137_2332).
4) (2S,4S)-4-Hydroxy-2,3,4,5-tetrahydrodipicolinate <=> 2,3,4,5-Tetrahydrodipicolinate. 2,3,4,5-Tetrahydrodipicolinate + NAD+ + H2O <=> (2S,4S)-4-Hydroxy-2,3,4,5-tetrahydrodipicolinate + NADH + H+ (R04198, EC 1.17.1.8). Catalysed by 4-hydroxy-tetrahydrodipicolinate reductase: dapB (HMPREF9137_0605). Alternatively: 2,3,4,5-Tetrahydrodipicolinate + NADP+ + H2O <=> (2S,4S)-4-Hydroxy-2,3,4,5-tetrahydrodipicolinate + NADPH + H+ (R04199, EC 1.17.1.8). Catalysed by 4-hydroxy-tetrahydrodipicolinate reductase: dapB.
5) 2,3,4,5-Tetrahydrodipicolinate <=> L-2-Amino-6-oxoheptanedioate. L-2-Amino-6-oxoheptanedioate <=> 2,3,4,5-Tetrahydrodipicolinate + H2O (R04336). Non-enzymatic.
6) L-2-Amino-6-oxoheptanedioate <=> meso-2,6-Diaminoheptanedioate. meso-2,6-Diaminoheptanedioate + NADP+ + H2O <=> L-2-Amino-6-oxoheptanedioate + Ammonia + NADPH + H+ (R02755, EC 1.4.1.16). Catalysed by diaminopimelate dehydrogenase: HMPREF9137_1783.
7) meso-2,6-Diaminoheptanedioate <=> L-Lysine. meso-2,6-Diaminoheptanedioate <=> L-Lysine + CO2 (R00451, EC 4.1.1.20). Catalysed by diaminopimelate decarboxylase: lysA (HMPREF9137_1033).

## De novo pyrimidine biosynthesis, glutamine (+ PRPP) => UMP (module M00051, complete in this genome)
1) L-Glutamine <=> Carbamoyl phosphate. 2 ATP + L-Glutamine + HCO3- + H2O <=> 2 ADP + Orthophosphate + L-Glutamate + Carbamoyl phosphate (R00575, EC 6.3.5.5). Catalysed by carbamoyl-phosphate synthase large subunit: carB (HMPREF9137_1362); carbamoyl-phosphate synthase small subunit: carA (HMPREF9137_1361).
2) Carbamoyl phosphate <=> N-Carbamoyl-L-aspartate. Carbamoyl phosphate + L-Aspartate <=> Orthophosphate + N-Carbamoyl-L-aspartate (R01397, EC 2.1.3.2). Catalysed by aspartate carbamoyltransferase catalytic subunit: pyrB (HMPREF9137_2308); aspartate carbamoyltransferase regulatory subunit: pyrI (HMPREF9137_2306).
3) N-Carbamoyl-L-aspartate <=> (S)-Dihydroorotate. (S)-Dihydroorotate + H2O <=> N-Carbamoyl-L-aspartate (R01993, EC 3.5.2.3). Catalysed by dihydroorotase: HMPREF9137_1555.
4) (S)-Dihydroorotate <=> Orotate. (S)-Dihydroorotate + NAD+ <=> Orotate + H+ + NADH (R01869, EC 1.3.1.14). Catalysed by dihydroorotate dehydrogenase electron transfer subunit: HMPREF9137_1456; dihydroorotate dehydrogenase (NAD+) catalytic subunit: HMPREF9137_1457.
5) Orotate + 5-Phospho-alpha-D-ribose 1-diphosphate <=> Orotidine 5'-phosphate. Orotidine 5'-phosphate + Diphosphate <=> Orotate + 5-Phospho-alpha-D-ribose 1-diphosphate (R01870, EC 2.4.2.10). Catalysed by orotate phosphoribosyltransferase: pyrE (HMPREF9137_0292).
6) Orotidine 5'-phosphate <=> UMP. Orotidine 5'-phosphate <=> UMP + CO2 (R00965, EC 4.1.1.23). Catalysed by orotidine-5'-phosphate decarboxylase: pyrF (HMPREF9137_2334).

## Citrate cycle, second carbon oxidation, 2-oxoglutarate => oxaloacetate (module M00011, complete in this genome)
1) 2-Oxoglutarate + Enzyme N6-(lipoyl)lysine => [Dihydrolipoyllysine-residue succinyltransferase] S-succinyldihydrolipoyllysine. Reaction R00621 then R03316 or R01700. No gene is listed for this step.
2) [Dihydrolipoyllysine-residue succinyltransferase] S-succinyldihydrolipoyllysine => Succinyl-CoA + Enzyme N6-(dihydrolipoyl)lysine. Reaction R02570. No gene is listed for this step.
3) Enzyme N6-(dihydrolipoyl)lysine <=> Enzyme N6-(lipoyl)lysine. Enzyme N6-(dihydrolipoyl)lysine + NAD+ <=> Enzyme N6-(lipoyl)lysine + NADH + H+ (R07618, EC 1.8.1.4). Catalysed by dihydrolipoyl dehydrogenase: lpdA (HMPREF9137_2189).
  Alternative to steps 1-2: 2-Oxoglutarate <=> Succinyl-CoA. 2 Reduced ferredoxin + Succinyl-CoA + CO2 + 2 H+ <=> 2 Oxidized ferredoxin + 2-Oxoglutarate + CoA (R01197, EC 1.2.7.11, 1.2.7.3). Catalysed by 2-oxoglutarate/2-oxoacid ferredoxin oxidoreductase subunit alpha: HMPREF9137_0543, HMPREF9137_1430; 2-oxoglutarate/2-oxoacid ferredoxin oxidoreductase subunit beta: HMPREF9137_0542, HMPREF9137_1431; 2-oxoglutarate ferredoxin oxidoreductase subunit delta: HMPREF9137_1429; 2-oxoglutarate ferredoxin oxidoreductase subunit gamma: HMPREF9137_1432.
4) Succinyl-CoA <=> Succinate. ATP + Succinate + CoA <=> ADP + Orthophosphate + Succinyl-CoA (R00405, EC 6.2.1.5). Catalysed by succinyl-CoA synthetase alpha subunit: sucD (HMPREF9137_1090); succinyl-CoA synthetase beta subunit: sucC (HMPREF9137_1091).
5) Succinate <=> Fumarate. Quinone + Succinate <=> Hydroquinone + Fumarate (R02164, EC 1.3.5.1). Catalysed by succinate dehydrogenase flavoprotein subunit: sdhA (HMPREF9137_0600); succinate dehydrogenase iron-sulfur subunit: HMPREF9137_0601; succinate dehydrogenase cytochrome b subunit: sdhC (HMPREF9137_0599).
6) Fumarate <=> (S)-Malate. (S)-Malate <=> Fumarate + H2O (R01082, EC 4.2.1.2). Catalysed by fumarate hydratase, class I: HMPREF9137_2215.
7) (S)-Malate <=> Oxaloacetate. (S)-Malate + NAD+ <=> Oxaloacetate + NADH + H+ (R00342, EC 1.1.1.37). Catalysed by malate dehydrogenase: HMPREF9137_0880.

## NAD biosynthesis, aspartate => quinolinate => NAD (module M00115, complete in this genome)
1) L-Aspartate <=> Iminoaspartate. L-Aspartate + Oxygen <=> Iminoaspartate + Hydrogen peroxide (R00481, EC 1.4.3.16). Catalysed by L-aspartate oxidase: nadB (HMPREF9137_0204).
2) Iminoaspartate <=> Quinolinate. Quinolinate + 2 H2O + Orthophosphate <=> Iminoaspartate + Glycerone phosphate (R04292, EC 2.5.1.72). Catalysed by quinolinate synthase: nadA (HMPREF9137_0205).
3) Quinolinate <=> Nicotinate D-ribonucleotide. Nicotinate D-ribonucleotide + Diphosphate + CO2 <=> Quinolinate + 5-Phospho-alpha-D-ribose 1-diphosphate (R03348, EC 2.4.2.19). Catalysed by nicotinate-nucleotide pyrophosphorylase (carboxylating): nadC (HMPREF9137_0206).
4) Nicotinate D-ribonucleotide <=> Deamino-NAD+. ATP + Nicotinate D-ribonucleotide <=> Diphosphate + Deamino-NAD+ (R03005, EC 2.7.7.18). Catalysed by nicotinate-nucleotide adenylyltransferase: nadD (HMPREF9137_0828).
5) Deamino-NAD+ <=> NAD+. ATP + Deamino-NAD+ + L-Glutamine + H2O <=> AMP + Diphosphate + NAD+ + L-Glutamate (R00257, EC 6.3.5.1). Catalysed by NAD+ synthase (glutamine-hydrolysing): nadE (HMPREF9137_1250).

## Coenzyme A biosynthesis, pantothenate => CoA (module M00120, complete in this genome)
1) Pantothenate <=> D-4'-Phosphopantothenate. ATP + Pantothenate <=> ADP + D-4'-Phosphopantothenate (R03018, EC 2.7.1.33). Catalysed by type II pantothenate kinase: HMPREF9137_0196.
2) D-4'-Phosphopantothenate <=> (R)-4'-Phosphopantothenoyl-L-cysteine. CTP + D-4'-Phosphopantothenate + L-Cysteine <=> CMP + Diphosphate + (R)-4'-Phosphopantothenoyl-L-cysteine (R04231, EC 6.3.2.5). Catalysed by phosphopantothenoylcysteine decarboxylase / phosphopantothenate---cysteine ligase: coaBC (HMPREF9137_1269).
3) (R)-4'-Phosphopantothenoyl-L-cysteine <=> Pantetheine 4'-phosphate. (R)-4'-Phosphopantothenoyl-L-cysteine <=> Pantetheine 4'-phosphate + CO2 (R03269, EC 4.1.1.36). Catalysed by phosphopantothenoylcysteine decarboxylase / phosphopantothenate---cysteine ligase: coaBC.
4) Pantetheine 4'-phosphate <=> Dephospho-CoA. ATP + Pantetheine 4'-phosphate <=> Diphosphate + Dephospho-CoA (R03035, EC 2.7.7.3). Catalysed by pantetheine-phosphate adenylyltransferase: coaD (HMPREF9137_0633).
5) Dephospho-CoA <=> CoA. ATP + Dephospho-CoA <=> ADP + CoA (R00130, EC 2.7.1.24). Catalysed by dephospho-CoA kinase: coaE (HMPREF9137_1682).

## CMP-KDO biosynthesis, ribulose-5P => CMP-KDO (module M00063, complete in this genome)
1) D-Ribulose 5-phosphate <=> D-Arabinose 5-phosphate. D-Arabinose 5-phosphate <=> D-Ribulose 5-phosphate (R01530, EC 5.3.1.13). Catalysed by arabinose-5-phosphate isomerase: HMPREF9137_1182.
2) D-Arabinose 5-phosphate <=> 3-Deoxy-D-manno-octulosonate 8-phosphate. 3-Deoxy-D-manno-octulosonate 8-phosphate + Orthophosphate <=> Phosphoenolpyruvate + D-Arabinose 5-phosphate + H2O (R03254, EC 2.5.1.55). Catalysed by 2-dehydro-3-deoxyphosphooctonate aldolase (KDO 8-P synthase): kdsA (HMPREF9137_1181).
3) 3-Deoxy-D-manno-octulosonate 8-phosphate <=> 3-Deoxy-D-manno-octulosonate. 3-Deoxy-D-manno-octulosonate 8-phosphate + H2O <=> 3-Deoxy-D-manno-octulosonate + Orthophosphate (R03350, EC 3.1.3.45). Catalysed by 3-deoxy-D-manno-octulosonate 8-phosphate phosphatase (KDO 8-P phosphatase): HMPREF9137_2341.
4) 3-Deoxy-D-manno-octulosonate <=> CMP-3-deoxy-D-manno-octulosonate. CTP + 3-Deoxy-D-manno-octulosonate <=> Diphosphate + CMP-3-deoxy-D-manno-octulosonate (R03351, EC 2.7.7.38). Catalysed by 3-deoxy-manno-octulosonate cytidylyltransferase (CMP-KDO synthetase): kdsB (HMPREF9137_2340).

## C1-unit interconversion, prokaryotes (module M00140, complete in this genome)
1) Tetrahydrofolate <=> 5,10-Methylenetetrahydrofolate. 5,10-Methylenetetrahydrofolate + Glycine + H2O <=> Tetrahydrofolate + L-Serine (R00945, EC 2.1.2.1). Catalysed by glycine hydroxymethyltransferase: glyA (HMPREF9137_1533).
2) 5,10-Methylenetetrahydrofolate <=> 5,10-Methenyltetrahydrofolate. 5,10-Methylenetetrahydrofolate + NADP+ <=> 5,10-Methenyltetrahydrofolate + NADPH (R01220, EC 1.5.1.5). Catalysed by methylenetetrahydrofolate dehydrogenase (NADP+) / methenyltetrahydrofolate cyclohydrolase: folD (HMPREF9137_1427).
3) 5,10-Methenyltetrahydrofolate <=> 10-Formyltetrahydrofolate. 5,10-Methenyltetrahydrofolate + H2O <=> 10-Formyltetrahydrofolate + H+ (R01655, EC 3.5.4.9). Catalysed by methylenetetrahydrofolate dehydrogenase (NADP+) / methenyltetrahydrofolate cyclohydrolase: folD.
4) 10-Formyltetrahydrofolate <=> Tetrahydrofolate. Tetrahydrofolate + Formate + ATP <=> ADP + Orthophosphate + 10-Formyltetrahydrofolate (R00943, EC 6.3.4.3). Catalysed by formate--tetrahydrofolate ligase: fhs (HMPREF9137_1279).

## Histidine degradation, histidine => N-formiminoglutamate => glutamate (module M00045, complete in this genome)
1) L-Histidine <=> Urocanate. L-Histidine <=> Urocanate + Ammonia (R01168, EC 4.3.1.3). Catalysed by histidine ammonia-lyase: hutH (HMPREF9137_1321).
2) Urocanate <=> 4-Imidazolone-5-propanoate. 4-Imidazolone-5-propanoate <=> Urocanate + H2O (R02914, EC 4.2.1.49). Catalysed by urocanate hydratase: hutU (HMPREF9137_1322).
3) 4-Imidazolone-5-propanoate <=> N-Formimino-L-glutamate. 4-Imidazolone-5-propanoate + H2O <=> N-Formimino-L-glutamate (R02288, EC 3.5.2.7). Catalysed by imidazolonepropionase: hutI (HMPREF9137_1320).
4) N-Formimino-L-glutamate <=> N-Formyl-L-glutamate. Reaction R02286. No gene is listed for this step.
5) N-Formyl-L-glutamate <=> L-Glutamate. Reaction R00525. No gene is listed for this step.
  Alternative to steps 4-5: N-Formimino-L-glutamate <=> L-Glutamate. 5-Formiminotetrahydrofolate + L-Glutamate <=> Tetrahydrofolate + N-Formimino-L-glutamate (R02287, EC 2.1.2.5). Catalysed by glutamate formiminotransferase / formiminotetrahydrofolate cyclodeaminase: ftcD (HMPREF9137_1323).

## Glycine cleavage system (module M00621, complete in this genome)
1) Glycine + Lipoylprotein <=> [Protein]-S8-aminomethyldihydrolipoyllysine + CO2 (R03425, EC 1.4.4.2). Catalysed by glycine cleavage system P protein (glycine dehydrogenase) subunit 1: HMPREF9137_2191; glycine cleavage system P protein (glycine dehydrogenase) subunit 2: HMPREF9137_2190.
2) [Protein]-S8-aminomethyldihydrolipoyllysine + Tetrahydrofolate <=> Dihydrolipoylprotein + 5,10-Methylenetetrahydrofolate + Ammonia (R04125, EC 2.1.2.10). Catalysed by glycine cleavage system T protein (aminomethyltransferase): gcvT (HMPREF9137_2193).
3) Dihydrolipoylprotein <=> Lipoylprotein. Dihydrolipoylprotein + NAD+ <=> Lipoylprotein + NADH + H+ (R03815, EC 1.8.1.4). Catalysed by dihydrolipoyl dehydrogenase: lpdA.
4) From the substrate of step 2: Glycine + Tetrahydrofolate <=> Ammonia + 5,10-Methylenetetrahydrofolate. Glycine + Tetrahydrofolate + NAD+ <=> 5,10-Methylenetetrahydrofolate + Ammonia + CO2 + NADH + H+ (R01221, EC 1.4.1.27). Catalysed by glycine cleavage system P protein (glycine dehydrogenase) subunit 1: HMPREF9137_2191; glycine cleavage system P protein (glycine dehydrogenase) subunit 2: HMPREF9137_2190; dihydrolipoyl dehydrogenase: lpdA; glycine cleavage system T protein (aminomethyltransferase): gcvT; glycine cleavage system H protein: gcvH (HMPREF9137_2192).

## Pyruvate oxidation, pyruvate => acetyl-CoA (module M00307, complete in this genome)
1) Pyruvate + Thiamin diphosphate => 2-(alpha-Hydroxyethyl)thiamine diphosphate. Reaction R00014. No gene is listed for this step.
2) 2-(alpha-Hydroxyethyl)thiamine diphosphate + Enzyme N6-(lipoyl)lysine => [Dihydrolipoyllysine-residue acetyltransferase] S-acetyldihydrolipoyllysine + Thiamin diphosphate. Reaction R03270. No gene is listed for this step.
3) [Dihydrolipoyllysine-residue acetyltransferase] S-acetyldihydrolipoyllysine => Acetyl-CoA + Enzyme N6-(dihydrolipoyl)lysine. Reaction R02569. No gene is listed for this step.
  Alternative to steps 1-3: Pyruvate <=> Acetyl-CoA. Pyruvate + CoA + NAD+ <=> Acetyl-CoA + CO2 + NADH + H+ (R00209, EC 1.2.1.104). Catalysed by dihydrolipoyl dehydrogenase: lpdA. Alternatively: 2 Reduced ferredoxin + Acetyl-CoA + CO2 + 2 H+ <=> 2 Oxidized ferredoxin + Pyruvate + CoA (R01196, EC 1.2.7.1, 1.2.7.11). Catalysed by 2-oxoglutarate/2-oxoacid ferredoxin oxidoreductase subunit alpha: HMPREF9137_0543, HMPREF9137_1430; 2-oxoglutarate/2-oxoacid ferredoxin oxidoreductase subunit beta: HMPREF9137_0542, HMPREF9137_1431; pyruvate-ferredoxin/flavodoxin oxidoreductase: nifJ (HMPREF9137_1524). Alternatively: Pyruvate + CoA + Oxidized flavodoxin <=> Acetyl-CoA + CO2 + Reduced flavodoxin (R10866, EC 1.2.8.1). Catalysed by pyruvate-ferredoxin/flavodoxin oxidoreductase: nifJ.
4) Enzyme N6-(dihydrolipoyl)lysine <=> Enzyme N6-(lipoyl)lysine. Reaction R07618 (lpdA), as in step 3 of module M00011.

## dTDP-L-Rha biosynthesis, Glc-1P => dTDP-L-Rha (module M00793, complete in this genome)
1) D-Glucose 1-phosphate <=> dTDP-glucose. dTTP + D-Glucose 1-phosphate <=> Diphosphate + dTDP-glucose (R02328, EC 2.7.7.24). Catalysed by glucose-1-phosphate thymidylyltransferase: rfbA (HMPREF9137_1100).
2) dTDP-glucose <=> dTDP-4-oxo-6-deoxy-D-glucose. dTDP-glucose <=> dTDP-4-oxo-6-deoxy-D-glucose + H2O (R06513, EC 4.2.1.46). Catalysed by dTDP-glucose 4,6-dehydratase: rfbB (HMPREF9137_1300).
3) dTDP-4-oxo-6-deoxy-D-glucose <=> dTDP-4-dehydro-beta-L-rhamnose (R06514, EC 5.1.3.13). Catalysed by dTDP-4-dehydrorhamnose 3,5-epimerase: rfbC (HMPREF9137_2174).
4) dTDP-4-dehydro-beta-L-rhamnose <=> dTDP-L-rhamnose. dTDP-L-rhamnose + NADP+ <=> dTDP-4-dehydro-beta-L-rhamnose + NADPH + H+ (R02777, EC 1.1.1.133). Catalysed by dTDP-4-dehydrorhamnose reductase: rfbD (HMPREF9137_1344).

## Phosphatidylethanolamine (PE) biosynthesis, PA => PS => PE (module M00093, complete in this genome)
1) Phosphatidate <=> CDP-diacylglycerol. CTP + Phosphatidate <=> Diphosphate + CDP-diacylglycerol (R01799, EC 2.7.7.41). Catalysed by phosphatidate cytidylyltransferase: cdsA (HMPREF9137_1716).
2) CDP-diacylglycerol <=> Phosphatidylserine. CDP-diacylglycerol + L-Serine <=> CMP + Phosphatidylserine (R01800, EC 2.7.8.8). Catalysed by CDP-diacylglycerol---serine O-phosphatidyltransferase: pssA (HMPREF9137_2123).
3) Phosphatidylserine <=> Phosphatidylethanolamine. Phosphatidylserine <=> Phosphatidylethanolamine + CO2 (R02055, EC 4.1.1.65). Catalysed by phosphatidylserine decarboxylase: psd (HMPREF9137_2124).

## GDP-Man biosynthesis, Fru-6P => GDP-Man (module M01000, complete in this genome)
1) D-Fructose 6-phosphate <=> D-Mannose 6-phosphate. D-Mannose 6-phosphate <=> D-Fructose 6-phosphate (R00772, EC 5.3.1.8). Catalysed by mannose-6-phosphate isomerase: HMPREF9137_2232.
2) D-Mannose 6-phosphate <=> D-Mannose 1-phosphate (R01818, EC 5.4.2.8). Catalysed by phosphomannomutase: glmM (HMPREF9137_1513).
3) D-Mannose 1-phosphate <=> GDP-mannose. GTP + D-Mannose 1-phosphate <=> Diphosphate + GDP-mannose (R00885, EC 2.7.7.13). Catalysed by mannose-1-phosphate guanylyltransferase: HMPREF9137_0385, HMPREF9137_2196.

## Cysteine biosynthesis, serine => cysteine (module M00021, complete in this genome)
1) L-Serine <=> O-Acetyl-L-serine. L-Serine + Acetyl-CoA <=> O-Acetyl-L-serine + CoA (R00586, EC 2.3.1.30). Catalysed by serine O-acetyltransferase: HMPREF9137_1236.
2) O-Acetyl-L-serine + Hydrogen sulfide <=> L-Cysteine. O-Acetyl-L-serine + Hydrogen sulfide <=> L-Cysteine + Acetate (R00897, EC 2.5.1.47). Catalysed by cysteine synthase: cysK (HMPREF9137_0236).

## Phosphate acetyltransferase-acetate kinase pathway, acetyl-CoA => acetate (module M00579, complete in this genome)
1) Acetyl-CoA <=> Acetyl phosphate. Acetyl-CoA + Orthophosphate <=> CoA + Acetyl phosphate (R00230, EC 2.3.1.8). Catalysed by phosphate acetyltransferase: pta (HMPREF9137_0318).
2) Acetyl phosphate <=> Acetate. ATP + Acetate <=> ADP + Acetyl phosphate (R00315, EC 2.7.2.1). Catalysed by acetate kinase: ackA (HMPREF9137_0319).

## CAM (Crassulacean acid metabolism), light (module M00169, complete in this genome)
1) (S)-Malate <=> Pyruvate + CO2. (S)-Malate + NADP+ <=> Pyruvate + CO2 + NADPH + H+ (R00216, EC 1.1.1.40). Catalysed by malate dehydrogenase (oxaloacetate-decarboxylating)(NADP+): HMPREF9137_0167.
2) Pyruvate <=> Phosphoenolpyruvate. ATP + Pyruvate + Orthophosphate <=> AMP + Phosphoenolpyruvate + Diphosphate (R00206, EC 2.7.9.1). Catalysed by pyruvate, orthophosphate dikinase: ppdK (HMPREF9137_2300).

## Glycogen degradation, glycogen => glucose-6P (module M00855, complete in this genome)
1) Starch <=> D-Glucose 1-phosphate. Starch + Orthophosphate <=> Amylose + D-Glucose 1-phosphate (R02111, EC 2.4.1.1). Catalysed by glycogen phosphorylase: glgP (HMPREF9137_0463); 4-alpha-glucanotransferase: HMPREF9137_0726; pullulanase: pulA (HMPREF9137_0724).
2) D-Glucose 1-phosphate <=> D-Glucose 6-phosphate (R08639, EC 5.4.2.2). Catalysed by phosphoglucomutase: HMPREF9137_2410.

## GDP-L-Fuc biosynthesis, GDP-Man => GDP-L-Fuc (module M01016, complete in this genome)
1) GDP-mannose <=> GDP-4-dehydro-6-deoxy-D-mannose. GDP-mannose <=> GDP-4-dehydro-6-deoxy-D-mannose + H2O (R00888, EC 4.2.1.47). Catalysed by GDPmannose 4,6-dehydratase: gmd (HMPREF9137_1290).
2) GDP-4-dehydro-6-deoxy-D-mannose <=> GDP-L-fucose. GDP-L-fucose + NADP+ <=> GDP-4-dehydro-6-deoxy-D-mannose + NADPH + H+ (R05692, EC 1.1.1.271). Catalysed by GDP-L-fucose synthase: HMPREF9137_1289.

## Tetrahydrofolate biosynthesis, GTP => THF (module M00126, partly present)
1) GTP <=> Formamidopyrimidine nucleoside triphosphate. GTP + H2O <=> Formamidopyrimidine nucleoside triphosphate (R00428, EC 3.5.4.16). Catalysed by GTP cyclohydrolase IA: folE (HMPREF9137_1057).
2) Formamidopyrimidine nucleoside triphosphate <=> 2,5-Diaminopyrimidine nucleoside triphosphate. Formamidopyrimidine nucleoside triphosphate + H2O <=> 2,5-Diaminopyrimidine nucleoside triphosphate + Formate (R05046, EC 3.5.4.16). Catalysed by GTP cyclohydrolase IA: folE.
